Listeria_monocytogenes_SLCC_2540 (opencobra/cobratoolbox): Squalene and cholesterol synthesis
Organism: Listeria monocytogenes
5 reactions and 5 genes.

- CoA + H+ + Hydroxymethylglutaryl-CoA <=> Acetoacetyl-CoA + Acetyl-CoA + H2O in the cytosol. Hydroxymethylglutaryl CoA synthase (EC 2.3.3.10), encoded by 879089.6.peg.1494.
- ATP + (R)-mevalonate => (R)-5-phosphonatomevalonate(3-) + ADP + H+ in the cytosol. Mevalonate Kinase (ATP) Cytosol, encoded by 879089.6.peg.11.
- (R)-5-phosphonatomevalonate(3-) + ATP => (R)-5-Diphosphomevalonate + ADP in the cytosol. Phosphomevalonate Kinase, Cytosol, encoded by 879089.6.peg.13.
- (R)-5-Diphosphomevalonate + ATP => ADP + CO2 + Isopentenyl diphosphate + phosphate in the cytosol. Diphosphomevalonate Decarboxylase, Cytosol, encoded by 879089.6.peg.12.
- Isopentenyl diphosphate <=> Dimethylallyl diphosphate in the cytosol. Isopentenyl-Diphosphate D-Isomerase (EC 5.3.3.2), encoded by 879089.6.peg.1434.

Genes: 879089.6.peg.12, 879089.6.peg.1494, 879089.6.peg.1434, 879089.6.peg.11, 879089.6.peg.13